Organism: Mus musculus
Category: Metabolic

Steps:
1. NADH + Dihydroxyacetone phosphate + Hydrogen Ion => NAD + Glycerol 3-phosphate; enzyme: Glycerol-3-phosphate dehydrogenase [NAD(+)], cytoplasmic (Gpd1)
2. Eicosanoyl-CoA + Glycerol 3-phosphate => Coenzyme A + LPA(20:0/0:0); enzyme: Glycerol-3-phosphate acyltransferase 1, mitochondrial (Gpam)
3. Transport: LPA(20:0/0:0) [Mitochondrial Outer Membrane] => LPA(20:0/0:0) [Endoplasmic Reticulum Membrane]
4. LPA(20:0/0:0) + Eicosapentaenoyl-CoA => Coenzyme A + PA(20:0/20:5(5Z,8Z,11Z,14Z,17Z)); enzyme: 1-acyl-sn-glycerol-3-phosphate acyltransferase beta (Agpat2)
5. Water + PA(20:0/20:5(5Z,8Z,11Z,14Z,17Z)) => Phosphate + DG(20:0/20:5(5Z,8Z,11Z,14Z,17Z)/0:0); enzyme: Phosphatidate phosphatase LPIN1 (Lpin1)
6. Tetracosanoyl-CoA + DG(20:0/20:5(5Z,8Z,11Z,14Z,17Z)/0:0) => Coenzyme A + TG(20:0/20:5(5Z,8Z,11Z,14Z,17Z)/24:0); enzyme: Diacylglycerol O-acyltransferase 1 (Dgat1)

Linked pathways:
Glycolysis via Dihydroxyacetone phosphate

Proteins:
Diacylglycerol O-acyltransferase 1 (Dgat1, Q9Z2A7); Glycerol-3-phosphate acyltransferase 1, mitochondrial (Gpam, Q61586); Phosphatidate phosphatase LPIN1 (Lpin1, Q91ZP3); 1-acyl-sn-glycerol-3-phosphate acyltransferase beta (Agpat2, Q8K3K7); Glycerol-3-phosphate dehydrogenase [NAD(+)], cytoplasmic (Gpd1, P13707)

Metabolites:
Coenzyme A; DG(20:0/20:5(5Z,8Z,11Z,14Z,17Z)/0:0); Dihydroxyacetone phosphate; Eicosanoyl-CoA; Eicosapentaenoyl-CoA; Glycerol 3-phosphate; Hydrogen Ion; LPA(20:0/0:0); NAD; NADH; PA(20:0/20:5(5Z,8Z,11Z,14Z,17Z)); Phosphate; TG(20:0/20:5(5Z,8Z,11Z,14Z,17Z)/24:0); Tetracosanoyl-CoA; Water

Summary:
A triglyceride (TG, triacylglycerol, TAG, or triacylglyceride) is an ester derived from glycerol and three fatty acids. Triglycerides are the main constituents of body fat in humans and other animals, as well as vegetable fat. They are also present in the blood to enable the bidirectional transference of adipose fat and blood glucose from the liver, and are a major component of human skin oils (Wikipedia). De novo biosynthesis of triglycerides is also known as the phosphatidic acid pathway, and it is mainly associated with the liver and adipose tissue. All membrane-localized enzymes are coloured dark green in the image. First, dihydroxyacetone phosphate (or glycerone phosphate) from glycolysis is used by the cytosolic enzyme glycerol-3-phosphate dehydrogenase [NAD(+)] to synthesize sn-glycerol 3-phosphate. Second, the mitochondrial outer membrane enzyme glycerol-3-phosphate acyltransferase esterifies an acyl-group to the sn-1 position of sn-glycerol 3-phosphate to form 1-acyl-sn-glycerol 3-phosphate (lysophosphatidic acid or LPA). The next three steps are localized to the endoplasmic reticulum membrane. The enzyme 1-acyl-sn-glycerol-3-phosphate acyltransferase converts LPA into phosphatidic acid (1,2-diacyl-sn-glycerol 3-phosphate) by esterifying an acyl-group to the sn-2 position of the glycerol backbone. Next, magnesium-dependent phosphatidate phosphatase catalyzes the conversion of phosphatidic acid into diacylglycerol. Last, the enzyme diacylglycerol O-acyltransferase synthesizes triacylglycerol from diacylglycerol and a fatty acyl-CoA.

Pathway: De Novo Triacylglycerol Biosynthesis TG(20:0/20:5(5Z,8Z,11Z,14Z,17Z)/24:0) (SMP0067540, PW068550)